Xylene degradation in Listeria monocytogenes SLCC2378
Subsystem of Path2Models BMID000000142177, a genome-scale metabolic model of Listeria monocytogenes SLCC2378. It holds 3 reactions and 3 genes.
The model assigns no subsystems; reactions are grouped by the KEGG pathway of their KEGG reaction, so a group may be only a fragment of its pathway. Arrows are two-way because the pipeline did not curate directions.

- H(+) + NADH(2-) + acetyl-CoA(4-) <-> CoA + acetaldehyde + NAD(+) in the intracellular. acetaldehyde:NAD+ oxidoreductase (CoA-acetylating) (EC 1.2.1.10), encoded by LMOSLCC2378_1652.
- H(+) + NADH(2-) + propionyl-CoA(4-) <-> CoA + NAD(+) + propanal in the intracellular. propanal:NAD+ oxidoreductase (CoA-acylating) (EC 1.2.1.10, 1.2.1.27), encoded by LMOSLCC2378_1169.
- 2-Hydroxy-5-methyl-cis,cis-muconate <-> 5-methyl-2-oxo-3-hexene-1,6-dioate in the intracellular. 2-Hydroxy-5-methyl-cis,cis-muconate 2-Oxo-5-methyl-cis-muconate isomerase (EC 5.3.2.-), encoded by LMOSLCC2378_2567.

Genes: LMOSLCC2378_1652, LMOSLCC2378_1169, LMOSLCC2378_2567